One subsystem of model (SysBioChalmers/EnzymeConstrained_humanModels), a genome-scale metabolic model of Homo sapiens: 5 reactions and 12 genes.

- O2 + tetrahydrobiopterin + tryptophan -> 4alpha-hydroxytetrahydrobiopterin + 5-hydroxy-L-tryptophan in the cytosol. HMR_4537 (EC 1.14.16.4), encoded by TPH1.
- 5-hydroxyindoleacetaldehyde + H2O + NAD+ -> 5-hydroxyindoleacetate + 2 H+ + NADH in the cytosol. HMR_4559 (EC 1.2.1.3), encoded by ALDH3A2 or ALDH2 or ALDH1B1 or ALDH9A1 or ALDH7A1. PMID 8155713, 8605195.
- 5-hydroxyindoleacetaldehyde + H2O + O2 -> 5-hydroxyindoleacetate + H+ + H2O2 in the cytosol. HMR_4560 (EC 1.2.3.1), encoded by AOX1. PMID 11569919, 16143537.
- 5-hydroxyindoleacetaldehyde + H+ + NADPH <-> 5-hydroxytryptophol + NADP+ in the cytosol. HMR_4561 (EC 1.1.1.1), encoded by ADHFE1 or ADH5. PMID 10336614.
- 5-hydroxytryptophol + SAM -> 5-methoxytryptophol + H+ + SAH in the cytosol. HMR_4563 (EC 2.1.1.6), encoded by COMT or LRRC51 or TOMT. PMID 7743212, 11821057.

Subsystem: Serotonin and melatonin biosynthesis